Cardiolipin Biosynthesis CL(i-13:0/15:0/19:0/22:0) (SMP0232723)

Organism: Homo sapiens
Category: Metabolite Pathway / Metabolic

Description:
Cardiolipin (CL) is an important component of the inner mitochondrial membrane where it constitutes about 20% of the total lipid composition. It is essential for the optimal function of numerous enzymes that are involved in mitochondrial energy metabolism (Wikipedia). Cardiolipin biosynthesis occurs mainly in the mitochondria, but there also exists an alternative synthesis route for CDP-diacylglycerol that takes place in the endoplasmic reticulum. This second route may supplement this pathway. All membrane-localized enzymes are coloured dark green in the image. First, dihydroxyacetone phosphate (or glycerone phosphate) from glycolysis is used by the cytosolic enzyme glycerol-3-phosphate dehydrogenase [NAD(+)] to synthesize sn-glycerol 3-phosphate. Second, the mitochondrial outer membrane enzyme glycerol-3-phosphate acyltransferase esterifies an acyl-group to the sn-1 position of sn-glycerol 3-phosphate to form 1-acyl-sn-glycerol 3-phosphate (lysophosphatidic acid or LPA). Third, the enzyme 1-acyl-sn-glycerol-3-phosphate acyltransferase converts LPA into phosphatidic acid (PA or 1,2-diacyl-sn-glycerol 3-phosphate) by esterifying an acyl-group to the sn-2 position of the glycerol backbone. PA is then transferred to the inner mitochondrial membrane to continue cardiolipin synthesis. Fourth, magnesium-dependent phosphatidate cytidylyltransferase catalyzes the conversion of PA into CDP-diacylglycerol. Fifth, CDP-diacylglycerol--glycerol-3-phosphate 3-phosphatidyltransferase synthesizes phosphatidylglycerophosphate (PGP). Sixth, phosphatidylglycerophosphatase and protein-tyrosine phosphatase dephosphorylates PGP to form phosphatidylglycerol (PG). Last, cardiolipin synthase catalyzes the synthesis of cardiolipin by transferring a phosphatidyl group from a second CDP-diacylglycerol to PG. It requires a divalent metal cation cofactor.

Proteins:
Glycerol-3-phosphate dehydrogenase [NAD(+)], cytoplasmic (GPD1, P21695); 1-Acyl-sn-glycerol-3-phosphate acyltransferase epsilon (AGPAT5, Q9NUQ2); Phosphatidate cytidylyltransferase 2 (CDS2, O95674); CDP-diacylglycerol--glycerol-3-phosphate 3-phosphatidyltransferase, mitochondrial (PGS1, Q32NB8); Phosphatidylglycerophosphatase and protein-tyrosine phosphatase 1 (PTPMT1, Q8WUK0); Cardiolipin synthase (CRLS1, Q9UJA2); Glycerol-3-phosphate acyltransferase

Genes in the diagram:
GPAM

Metabolites:
Coenzyme A; Cytidine monophosphate; Cytidine triphosphate; Dihydroxyacetone phosphate; Glycerol 3-phosphate; Hydrogen Ion; Isotridecanoyl-CoA; LysoPA(i-13:0/0:0); NAD; NADH; Pentadecanoyl-CoA; PG(16:0/16:0); Phosphate; Pyrophosphate; Water

Reactions among these elements:
1. Dihydroxyacetone phosphate + NADH => Glycerol 3-phosphate + NAD; catalysed by Glycerol-3-phosphate dehydrogenase [NAD(+)], cytoplasmic (GPD1)
2. Isotridecanoyl-CoA + Glycerol 3-phosphate => Coenzyme A + LysoPA(i-13:0/0:0); catalysed by Glycerol-3-phosphate acyltransferase (GPAM)

References:
PMID 16678169, PMID 21173190, PMID 22409430, PMID 18238778, PMID 24549054, PMID 7772607, PMID 14702039, PMID 17974005